ecModel (SysBioChalmers/EnzymeConstrained_humanModels): Reactions with no subsystem (part 1 of 5)
Organism: Homo sapiens
2024 reactions and 2024 genes.

1. prot_A1L3X0_exchange
   → prot_A1L3X0  (extracellular)
   Genes: ELOVL7

2. prot_A1Z1Q3_exchange
   → prot_A1Z1Q3  (extracellular)
   Genes: MACROD2

3. prot_A2A3K4_exchange
   → prot_A2A3K4  (extracellular)
   Genes: PTPDC1

4. prot_A2RU49_exchange
   → prot_A2RU49  (extracellular)
   Genes: HYKK

5. prot_A5YM72_exchange
   → prot_A5YM72  (extracellular)
   Genes: CARNS1

6. prot_A6NK58_exchange
   → prot_A6NK58  (extracellular)
   Genes: LIPT2

7. prot_B0YJ81_exchange
   → prot_B0YJ81  (extracellular)
   Genes: HACD1

8. prot_B5MD39_exchange
   → prot_B5MD39  (extracellular)
   Genes: GGTLC3

9. prot_O00116_exchange
   → prot_O00116  (extracellular)
   Genes: AGPS

10. prot_O00141_exchange
   → prot_O00141  (extracellular)
   Genes: SGK1

11. prot_O00142_exchange
   → prot_O00142  (extracellular)
   Genes: TK2

12. prot_O00154_exchange
   → prot_O00154  (extracellular)
   Genes: ACOT7

13. prot_O00204_exchange
   → prot_O00204  (extracellular)
   Genes: SULT2B1

14. prot_O00217_exchange
   → prot_O00217  (extracellular)
   Genes: NDUFS8

15. prot_O00219_exchange
   → prot_O00219  (extracellular)
   Genes: HAS3

16. prot_O00311_exchange
   → prot_O00311  (extracellular)
   Genes: CDC7

17. prot_O00329_exchange
   → prot_O00329  (extracellular)
   Genes: PIK3CD

18. prot_O00338_exchange
   → prot_O00338  (extracellular)
   Genes: SULT1C2

19. prot_O00400_exchange
   → prot_O00400  (extracellular)
   Genes: SLC33A1

20. prot_O00408_exchange
   → prot_O00408  (extracellular)
   Genes: PDE2A

21. prot_O00411_exchange
   → prot_O00411  (extracellular)
   Genes: POLRMT

22. prot_O00429_exchange
   → prot_O00429  (extracellular)
   Genes: DNM1L

23. prot_O00443_exchange
   → prot_O00443  (extracellular)
   Genes: PIK3C2A

24. prot_O00444_exchange
   → prot_O00444  (extracellular)
   Genes: PLK4

25. prot_O00459_exchange
   → prot_O00459  (extracellular)
   Genes: PIK3R2

26. prot_O00462_exchange
   → prot_O00462  (extracellular)
   Genes: MANBA

27. prot_O00469_exchange
   → prot_O00469  (extracellular)
   Genes: PLOD2

28. prot_O00483_exchange
   → prot_O00483  (extracellular)
   Genes: COXFA4

29. prot_O00506_exchange
   → prot_O00506  (extracellular)
   Genes: STK25

30. prot_O00519_exchange
   → prot_O00519  (extracellular)
   Genes: FAAH

31. prot_O00743_exchange
   → prot_O00743  (extracellular)
   Genes: PPP6C

32. prot_O00746_exchange
   → prot_O00746  (extracellular)
   Genes: NME4

33. prot_O00748_exchange
   → prot_O00748  (extracellular)
   Genes: CES2

34. prot_O00750_exchange
   → prot_O00750  (extracellular)
   Genes: PIK3C2B

35. prot_O00754_exchange
   → prot_O00754  (extracellular)
   Genes: MAN2B1

36. prot_O00763_exchange
   → prot_O00763  (extracellular)
   Genes: ACACB

37. prot_O00764_exchange
   → prot_O00764  (extracellular)
   Genes: PDXK

38. prot_O00767_exchange
   → prot_O00767  (extracellular)
   Genes: SCD

39. prot_O14494_exchange
   → prot_O14494  (extracellular)
   Genes: PLPP1

40. prot_O14495_exchange
   → prot_O14495  (extracellular)
   Genes: PLPP3

41. prot_O14521_exchange
   → prot_O14521  (extracellular)
   Genes: SDHD

42. prot_O14548_exchange
   → prot_O14548  (extracellular)
   Genes: COX7A2L

43. prot_O14561_exchange
   → prot_O14561  (extracellular)
   Genes: NDUFAB1

44. prot_O14578_exchange
   → prot_O14578  (extracellular)
   Genes: CIT

45. prot_O14595_exchange
   → prot_O14595  (extracellular)
   Genes: CTDSP2

46. prot_O14684_exchange
   → prot_O14684  (extracellular)
   Genes: PTGES

47. prot_O14686_exchange
   → prot_O14686  (extracellular)
   Genes: KMT2D

48. prot_O14717_exchange
   → prot_O14717  (extracellular)
   Genes: TRDMT1

49. prot_O14730_exchange
   → prot_O14730  (extracellular)
   Genes: RIOK3

50. prot_O14732_exchange
   → prot_O14732  (extracellular)
   Genes: IMPA2

51. prot_O14733_exchange
   → prot_O14733  (extracellular)
   Genes: MAP2K7

52. prot_O14734_exchange
   → prot_O14734  (extracellular)
   Genes: ACOT8

53. prot_O14735_exchange
   → prot_O14735  (extracellular)
   Genes: CDIPT

54. prot_O14757_exchange
   → prot_O14757  (extracellular)
   Genes: CHEK1

55. prot_O14772_exchange
   → prot_O14772  (extracellular)
   Genes: FPGT

56. prot_O14773_exchange
   → prot_O14773  (extracellular)
   Genes: TPP1

57. prot_O14792_exchange
   → prot_O14792  (extracellular)
   Genes: HS3ST1

58. prot_O14802_exchange
   → prot_O14802  (extracellular)
   Genes: POLR3A

59. prot_O14832_exchange
   → prot_O14832  (extracellular)
   Genes: PHYH

60. prot_O14841_exchange
   → prot_O14841  (extracellular)
   Genes: OPLAH

61. prot_O14880_exchange
   → prot_O14880  (extracellular)
   Genes: MGST3

62. prot_O14920_exchange
   → prot_O14920  (extracellular)
   Genes: IKBKB

63. prot_O14936_exchange
   → prot_O14936  (extracellular)
   Genes: CASK

64. prot_O14939_exchange
   → prot_O14939  (extracellular)
   Genes: PLD2

65. prot_O14949_exchange
   → prot_O14949  (extracellular)
   Genes: UQCRQ

66. prot_O14957_exchange
   → prot_O14957  (extracellular)
   Genes: UQCR11

67. prot_O14965_exchange
   → prot_O14965  (extracellular)
   Genes: AURKA

68. prot_O14975_exchange
   → prot_O14975  (extracellular)
   Genes: SLC27A2

69. prot_O14976_exchange
   → prot_O14976  (extracellular)
   Genes: GAK

70. prot_O15047_exchange
   → prot_O15047  (extracellular)
   Genes: SETD1A

71. prot_O15056_exchange
   → prot_O15056  (extracellular)
   Genes: SYNJ2

72. prot_O15067_exchange
   → prot_O15067  (extracellular)
   Genes: PFAS

73. prot_O15075_exchange
   → prot_O15075  (extracellular)
   Genes: DCLK1

74. prot_O15111_exchange
   → prot_O15111  (extracellular)
   Genes: CHUK

75. prot_O15120_exchange
   → prot_O15120  (extracellular)
   Genes: AGPAT2

76. prot_O15121_exchange
   → prot_O15121  (extracellular)
   Genes: DEGS1

77. prot_O15160_exchange
   → prot_O15160  (extracellular)
   Genes: POLR1C

78. prot_O15194_exchange
   → prot_O15194  (extracellular)
   Genes: CTDSPL

79. prot_O15217_exchange
   → prot_O15217  (extracellular)
   Genes: GSTA4

80. prot_O15228_exchange
   → prot_O15228  (extracellular)
   Genes: GNPAT

81. prot_O15239_exchange
   → prot_O15239  (extracellular)
   Genes: NDUFA1

82. prot_O15254_exchange
   → prot_O15254  (extracellular)
   Genes: ACOX3

83. prot_O15264_exchange
   → prot_O15264  (extracellular)
   Genes: MAPK13

84. prot_O15269_exchange
   → prot_O15269  (extracellular)
   Genes: SPTLC1

85. prot_O15270_exchange
   → prot_O15270  (extracellular)
   Genes: SPTLC2

86. prot_O15294_exchange
   → prot_O15294  (extracellular)
   Genes: OGT

87. prot_O15297_exchange
   → prot_O15297  (extracellular)
   Genes: PPM1D

88. prot_O15305_exchange
   → prot_O15305  (extracellular)
   Genes: ENSG00000140650

89. prot_O15318_exchange
   → prot_O15318  (extracellular)
   Genes: POLR3G

90. prot_O15327_exchange
   → prot_O15327  (extracellular)
   Genes: INPP4B

91. prot_O15342_exchange
   → prot_O15342  (extracellular)
   Genes: ATP6V0E1

92. prot_O15355_exchange
   → prot_O15355  (extracellular)
   Genes: PPM1G

93. prot_O15357_exchange
   → prot_O15357  (extracellular)
   Genes: INPPL1

94. prot_O15382_exchange
   → prot_O15382  (extracellular)
   Genes: BCAT2

95. prot_O15439_exchange
   → prot_O15439  (extracellular)
   Genes: ABCC4

96. prot_O15440_exchange
   → prot_O15440  (extracellular)
   Genes: ABCC5

97. prot_O15460_exchange
   → prot_O15460  (extracellular)
   Genes: P4HA2

98. prot_O15466_exchange
   → prot_O15466  (extracellular)
   Genes: ST8SIA5

99. prot_O15488_exchange
   → prot_O15488  (extracellular)
   Genes: GYG2

100. prot_O15498_exchange
   → prot_O15498  (extracellular)
   Genes: YKT6

101. prot_O15504_exchange
   → prot_O15504  (extracellular)
   Genes: NUP42

102. prot_O15514_exchange
   → prot_O15514  (extracellular)
   Genes: POLR2D

103. prot_O15530_exchange
   → prot_O15530  (extracellular)
   Genes: PDPK1

104. prot_O43172_exchange
   → prot_O43172  (extracellular)
   Genes: PRPF4

105. prot_O43174_exchange
   → prot_O43174  (extracellular)
   Genes: CYP26A1

106. prot_O43175_exchange
   → prot_O43175  (extracellular)
   Genes: PHGDH

107. prot_O43181_exchange
   → prot_O43181  (extracellular)
   Genes: NDUFS4

108. prot_O43187_exchange
   → prot_O43187  (extracellular)
   Genes: IRAK2

109. prot_O43252_exchange
   → prot_O43252  (extracellular)
   Genes: PAPSS1

110. prot_O43283_exchange
   → prot_O43283  (extracellular)
   Genes: MAP3K13

111. prot_O43286_exchange
   → prot_O43286  (extracellular)
   Genes: B4GALT5

112. prot_O43292_exchange
   → prot_O43292  (extracellular)
   Genes: GPAA1

113. prot_O43293_exchange
   → prot_O43293  (extracellular)
   Genes: DAPK3

114. prot_O43306_exchange
   → prot_O43306  (extracellular)
   Genes: ADCY6

115. prot_O43314_exchange
   → prot_O43314  (extracellular)
   Genes: PPIP5K2

116. prot_O43318_exchange
   → prot_O43318  (extracellular)
   Genes: MAP3K7

117. prot_O43353_exchange
   → prot_O43353  (extracellular)
   Genes: RIPK2

118. prot_O43426_exchange
   → prot_O43426  (extracellular)
   Genes: SYNJ1

119. prot_O43463_exchange
   → prot_O43463  (extracellular)
   Genes: SUV39H1

120. prot_O43488_exchange
   → prot_O43488  (extracellular)
   Genes: AKR7A2

121. prot_O43505_exchange
   → prot_O43505  (extracellular)
   Genes: B4GAT1

122. prot_O43520_exchange
   → prot_O43520  (extracellular)
   Genes: ATP8B1

123. prot_O43529_exchange
   → prot_O43529  (extracellular)
   Genes: CHST10

124. prot_O43570_exchange
   → prot_O43570  (extracellular)
   Genes: CA12

125. prot_O43674_exchange
   → prot_O43674  (extracellular)
   Genes: NDUFB5

126. prot_O43676_exchange
   → prot_O43676  (extracellular)
   Genes: NDUFB3

127. prot_O43677_exchange
   → prot_O43677  (extracellular)
   Genes: NDUFC1

128. prot_O43678_exchange
   → prot_O43678  (extracellular)
   Genes: NDUFA2

129. prot_O43683_exchange
   → prot_O43683  (extracellular)
   Genes: BUB1

130. prot_O43688_exchange
   → prot_O43688  (extracellular)
   Genes: PLPP2

131. prot_O43708_exchange
   → prot_O43708  (extracellular)
   Genes: GSTZ1

132. prot_O43741_exchange
   → prot_O43741  (extracellular)
   Genes: PRKAB2

133. prot_O43747_exchange
   → prot_O43747  (extracellular)
   Genes: AP1G1

134. prot_O43766_exchange
   → prot_O43766  (extracellular)
   Genes: LIAS

135. prot_O43776_exchange
   → prot_O43776  (extracellular)
   Genes: NARS1

136. prot_O43781_exchange
   → prot_O43781  (extracellular)
   Genes: DYRK3

137. prot_O43820_exchange
   → prot_O43820  (extracellular)
   Genes: HYAL3

138. prot_O43822_exchange
   → prot_O43822  (extracellular)
   Genes: CFAP410

139. prot_O43837_exchange
   → prot_O43837  (extracellular)
   Genes: IDH3B

140. prot_O43865_exchange
   → prot_O43865  (extracellular)
   Genes: AHCYL1

141. prot_O43909_exchange
   → prot_O43909  (extracellular)
   Genes: EXTL3

142. prot_O43916_exchange
   → prot_O43916  (extracellular)
   Genes: CHST1

143. prot_O43920_exchange
   → prot_O43920  (extracellular)
   Genes: NDUFS5

144. prot_O43924_exchange
   → prot_O43924  (extracellular)
   Genes: PDE6D

145. prot_O60218_exchange
   → prot_O60218  (extracellular)
   Genes: AKR1B10

146. prot_O60229_exchange
   → prot_O60229  (extracellular)
   Genes: KALRN

147. prot_O60243_exchange
   → prot_O60243  (extracellular)
   Genes: HS6ST1

148. prot_O60266_exchange
   → prot_O60266  (extracellular)
   Genes: ADCY3

149. prot_O60285_exchange
   → prot_O60285  (extracellular)
   Genes: NUAK1

150. prot_O60307_exchange
   → prot_O60307  (extracellular)
   Genes: MAST3

151. prot_O60312_exchange
   → prot_O60312  (extracellular)
   Genes: ATP10A

152. prot_O60331_exchange
   → prot_O60331  (extracellular)
   Genes: PIP5K1C

153. prot_O60346_exchange
   → prot_O60346  (extracellular)
   Genes: PHLPP1

154. prot_O60427_exchange
   → prot_O60427  (extracellular)
   Genes: FADS1

155. prot_O60476_exchange
   → prot_O60476  (extracellular)
   Genes: MAN1A2

156. prot_O60488_exchange
   → prot_O60488  (extracellular)
   Genes: ACSL4

157. prot_O60503_exchange
   → prot_O60503  (extracellular)
   Genes: ADCY9

158. prot_O60512_exchange
   → prot_O60512  (extracellular)
   Genes: B4GALT3

159. prot_O60513_exchange
   → prot_O60513  (extracellular)
   Genes: B4GALT4

160. prot_O60547_exchange
   → prot_O60547  (extracellular)
   Genes: GMDS

161. prot_O60566_exchange
   → prot_O60566  (extracellular)
   Genes: BUB1B

162. prot_O60568_exchange
   → prot_O60568  (extracellular)
   Genes: PLOD3

163. prot_O60658_exchange
   → prot_O60658  (extracellular)
   Genes: PDE8A

164. prot_O60671_exchange
   → prot_O60671  (extracellular)
   Genes: RAD1

165. prot_O60673_exchange
   → prot_O60673  (extracellular)
   Genes: REV3L

166. prot_O60674_exchange
   → prot_O60674  (extracellular)
   Genes: JAK2

167. prot_O60701_exchange
   → prot_O60701  (extracellular)
   Genes: UGDH

168. prot_O60725_exchange
   → prot_O60725  (extracellular)
   Genes: ICMT

169. prot_O60729_exchange
   → prot_O60729  (extracellular)
   Genes: CDC14B

170. prot_O60733_exchange
   → prot_O60733  (extracellular)
   Genes: PLA2G6

171. prot_O60762_exchange
   → prot_O60762  (extracellular)
   Genes: DPM1

172. prot_O60825_exchange
   → prot_O60825  (extracellular)
   Genes: PFKFB2

173. prot_O60906_exchange
   → prot_O60906  (extracellular)
   Genes: SMPD2

174. prot_O60909_exchange
   → prot_O60909  (extracellular)
   Genes: B4GALT2

175. prot_O60911_exchange
   → prot_O60911  (extracellular)
   Genes: CTSV

176. prot_O75061_exchange
   → prot_O75061  (extracellular)
   Genes: DNAJC6

177. prot_O75063_exchange
   → prot_O75063  (extracellular)
   Genes: FAM20B

178. prot_O75116_exchange
   → prot_O75116  (extracellular)
   Genes: ROCK2

179. prot_O75147_exchange
   → prot_O75147  (extracellular)
   Genes: OBSL1

180. prot_O75191_exchange
   → prot_O75191  (extracellular)
   Genes: XYLB

181. prot_O75192_exchange
   → prot_O75192  (extracellular)
   Genes: PEX11A

182. prot_O75223_exchange
   → prot_O75223  (extracellular)
   Genes: GGCT

183. prot_O75251_exchange
   → prot_O75251  (extracellular)
   Genes: NDUFS7

184. prot_O75306_exchange
   → prot_O75306  (extracellular)
   Genes: NDUFS2

185. prot_O75319_exchange
   → prot_O75319  (extracellular)
   Genes: DUSP11

186. prot_O75348_exchange
   → prot_O75348  (extracellular)
   Genes: ATP6V1G1

187. prot_O75354_exchange
   → prot_O75354  (extracellular)
   Genes: ENTPD6

188. prot_O75355_exchange
   → prot_O75355  (extracellular)
   Genes: ENTPD3

189. prot_O75356_exchange
   → prot_O75356  (extracellular)
   Genes: ENTPD5

190. prot_O75380_exchange
   → prot_O75380  (extracellular)
   Genes: NDUFS6

191. prot_O75385_exchange
   → prot_O75385  (extracellular)
   Genes: ULK1

192. prot_O75390_exchange
   → prot_O75390  (extracellular)
   Genes: CS

193. prot_O75414_exchange
   → prot_O75414  (extracellular)
   Genes: NME6

194. prot_O75417_exchange
   → prot_O75417  (extracellular)
   Genes: POLQ

195. prot_O75438_exchange
   → prot_O75438  (extracellular)
   Genes: NDUFB1

196. prot_O75460_exchange
   → prot_O75460  (extracellular)
   Genes: ERN1

197. prot_O75489_exchange
   → prot_O75489  (extracellular)
   Genes: NDUFS3

198. prot_O75509_exchange
   → prot_O75509  (extracellular)
   Genes: TNFRSF21

199. prot_O75521_exchange
   → prot_O75521  (extracellular)
   Genes: ECI2

200. prot_O75575_exchange
   → prot_O75575  (extracellular)
   Genes: CRCP

201. prot_O75582_exchange
   → prot_O75582  (extracellular)
   Genes: RPS6KA5

202. prot_O75600_exchange
   → prot_O75600  (extracellular)
   Genes: GCAT

203. prot_O75608_exchange
   → prot_O75608  (extracellular)
   Genes: LYPLA1

204. prot_O75676_exchange
   → prot_O75676  (extracellular)
   Genes: RPS6KA4

205. prot_O75688_exchange
   → prot_O75688  (extracellular)
   Genes: PPM1B

206. prot_O75694_exchange
   → prot_O75694  (extracellular)
   Genes: NUP155

207. prot_O75716_exchange
   → prot_O75716  (extracellular)
   Genes: STK16

208. prot_O75752_exchange
   → prot_O75752  (extracellular)
   Genes: B3GALNT1

209. prot_O75828_exchange
   → prot_O75828  (extracellular)
   Genes: CBR3

210. prot_O75844_exchange
   → prot_O75844  (extracellular)
   Genes: ZMPSTE24

211. prot_O75845_exchange
   → prot_O75845  (extracellular)
   Genes: SC5D

212. prot_O75874_exchange
   → prot_O75874  (extracellular)
   Genes: IDH1

213. prot_O75907_exchange
   → prot_O75907  (extracellular)
   Genes: DGAT1

214. prot_O75911_exchange
   → prot_O75911  (extracellular)
   Genes: DHRS3

215. prot_O75914_exchange
   → prot_O75914  (extracellular)
   Genes: PAK3

216. prot_O75936_exchange
   → prot_O75936  (extracellular)
   Genes: BBOX1

217. prot_O75947_exchange
   → prot_O75947  (extracellular)
   Genes: ATP5PD

218. prot_O75962_exchange
   → prot_O75962  (extracellular)
   Genes: TRIO

219. prot_O75964_exchange
   → prot_O75964  (extracellular)
   Genes: ATP5MG

220. prot_O76039_exchange
   → prot_O76039  (extracellular)
   Genes: CDKL5

221. prot_O76062_exchange
   → prot_O76062  (extracellular)
   Genes: TM7SF2

222. prot_O76074_exchange
   → prot_O76074  (extracellular)
   Genes: PDE5A

223. prot_O94759_exchange
   → prot_O94759  (extracellular)
   Genes: TRPM2

224. prot_O94766_exchange
   → prot_O94766  (extracellular)
   Genes: B3GAT3

225. prot_O94768_exchange
   → prot_O94768  (extracellular)
   Genes: STK17B

226. prot_O94777_exchange
   → prot_O94777  (extracellular)
   Genes: DPM2

227. prot_O94804_exchange
   → prot_O94804  (extracellular)
   Genes: STK10

228. prot_O94806_exchange
   → prot_O94806  (extracellular)
   Genes: PRKD3

229. prot_O94808_exchange
   → prot_O94808  (extracellular)
   Genes: GFPT2

230. prot_O94921_exchange
   → prot_O94921  (extracellular)
   Genes: CDK14

231. prot_O94923_exchange
   → prot_O94923  (extracellular)
   Genes: GLCE

232. prot_O94925_exchange
   → prot_O94925  (extracellular)
   Genes: GLS

233. prot_O95059_exchange
   → prot_O95059  (extracellular)
   Genes: RPP14

234. prot_O95139_exchange
   → prot_O95139  (extracellular)
   Genes: NDUFB6

235. prot_O95167_exchange
   → prot_O95167  (extracellular)
   Genes: NDUFA3

236. prot_O95168_exchange
   → prot_O95168  (extracellular)
   Genes: NDUFB4

237. prot_O95169_exchange
   → prot_O95169  (extracellular)
   Genes: NDUFB8

238. prot_O95178_exchange
   → prot_O95178  (extracellular)
   Genes: NDUFB2

239. prot_O95278_exchange
   → prot_O95278  (extracellular)
   Genes: EPM2A

240. prot_O95292_exchange
   → prot_O95292  (extracellular)
   Genes: VAPB

241. prot_O95298_exchange
   → prot_O95298  (extracellular)
   Genes: NDUFC2

242. prot_O95299_exchange
   → prot_O95299  (extracellular)
   Genes: NDUFA10

243. prot_O95336_exchange
   → prot_O95336  (extracellular)
   Genes: PGLS

244. prot_O95340_exchange
   → prot_O95340  (extracellular)
   Genes: PAPSS2

245. prot_O95372_exchange
   → prot_O95372  (extracellular)
   Genes: LYPLA2

246. prot_O95382_exchange
   → prot_O95382  (extracellular)
   Genes: MAP3K6

247. prot_O95394_exchange
   → prot_O95394  (extracellular)
   Genes: PGM3

248. prot_O95395_exchange
   → prot_O95395  (extracellular)
   Genes: GCNT3

249. prot_O95427_exchange
   → prot_O95427  (extracellular)
   Genes: PIGN

250. prot_O95455_exchange
   → prot_O95455  (extracellular)
   Genes: TGDS

251. prot_O95470_exchange
   → prot_O95470  (extracellular)
   Genes: SGPL1

252. prot_O95477_exchange
   → prot_O95477  (extracellular)
   Genes: ABCA1

253. prot_O95479_exchange
   → prot_O95479  (extracellular)
   Genes: H6PD

254. prot_O95498_exchange
   → prot_O95498  (extracellular)
   Genes: VNN2

255. prot_O95544_exchange
   → prot_O95544  (extracellular)
   Genes: NADK

256. prot_O95573_exchange
   → prot_O95573  (extracellular)
   Genes: ACSL3

257. prot_O95602_exchange
   → prot_O95602  (extracellular)
   Genes: POLR1A

258. prot_O95674_exchange
   → prot_O95674  (extracellular)
   Genes: CDS2

259. prot_O95677_exchange
   → prot_O95677  (extracellular)
   Genes: EYA4

260. prot_O95747_exchange
   → prot_O95747  (extracellular)
   Genes: OXSR1

261. prot_O95749_exchange
   → prot_O95749  (extracellular)
   Genes: GGPS1

262. prot_O95819_exchange
   → prot_O95819  (extracellular)
   Genes: MAP4K4

263. prot_O95822_exchange
   → prot_O95822  (extracellular)
   Genes: MLYCD

264. prot_O95835_exchange
   → prot_O95835  (extracellular)
   Genes: LATS1

265. prot_O95848_exchange
   → prot_O95848  (extracellular)
   Genes: NUDT14

266. prot_O95861_exchange
   → prot_O95861  (extracellular)
   Genes: BPNT1

267. prot_O95864_exchange
   → prot_O95864  (extracellular)
   Genes: FADS2

268. prot_O95989_exchange
   → prot_O95989  (extracellular)
   Genes: NUDT3

269. prot_O95998_exchange
   → prot_O95998  (extracellular)
   Genes: IL18BP

270. prot_O96000_exchange
   → prot_O96000  (extracellular)
   Genes: NDUFB10

271. prot_O96007_exchange
   → prot_O96007  (extracellular)
   Genes: MOCS2

272. prot_O96013_exchange
   → prot_O96013  (extracellular)
   Genes: PAK4

273. prot_O96017_exchange
   → prot_O96017  (extracellular)
   Genes: CHEK2

274. prot_O96024_exchange
   → prot_O96024  (extracellular)
   Genes: B3GALT4

275. prot_O96028_exchange
   → prot_O96028  (extracellular)
   Genes: NSD2

276. prot_P00156_exchange
   → prot_P00156  (extracellular)
   Genes: MT-CYB

277. prot_P00338_exchange
   → prot_P00338  (extracellular)
   Genes: LDHA

278. prot_P00352_exchange
   → prot_P00352  (extracellular)
   Genes: ALDH1A1

279. prot_P00367_exchange
   → prot_P00367  (extracellular)
   Genes: GLUD1

280. prot_P00374_exchange
   → prot_P00374  (extracellular)
   Genes: DHFR

281. prot_P00387_exchange
   → prot_P00387  (extracellular)
   Genes: CYB5R3

282. prot_P00390_exchange
   → prot_P00390  (extracellular)
   Genes: GSR

283. prot_P00395_exchange
   → prot_P00395  (extracellular)
   Genes: MT-CO1

284. prot_P00403_exchange
   → prot_P00403  (extracellular)
   Genes: MT-CO2

285. prot_P00414_exchange
   → prot_P00414  (extracellular)
   Genes: MT-CO3

286. prot_P00441_exchange
   → prot_P00441  (extracellular)
   Genes: SOD1

287. prot_P00491_exchange
   → prot_P00491  (extracellular)
   Genes: PNP

288. prot_P00492_exchange
   → prot_P00492  (extracellular)
   Genes: HPRT1

289. prot_P00505_exchange
   → prot_P00505  (extracellular)
   Genes: GOT2

290. prot_P00519_exchange
   → prot_P00519  (extracellular)
   Genes: ABL1

291. prot_P00533_exchange
   → prot_P00533  (extracellular)
   Genes: EGFR

292. prot_P00558_exchange
   → prot_P00558  (extracellular)
   Genes: PGK1

293. prot_P00568_exchange
   → prot_P00568  (extracellular)
   Genes: AK1

294. prot_P00813_exchange
   → prot_P00813  (extracellular)
   Genes: ADA

295. prot_P00846_exchange
   → prot_P00846  (extracellular)
   Genes: MT-ATP6

296. prot_P00918_exchange
   → prot_P00918  (extracellular)
   Genes: CA2

297. prot_P00966_exchange
   → prot_P00966  (extracellular)
   Genes: ASS1

298. prot_P02794_exchange
   → prot_P02794  (extracellular)
   Genes: FTH1

299. prot_P03886_exchange
   → prot_P03886  (extracellular)
   Genes: MT-ND1

300. prot_P03891_exchange
   → prot_P03891  (extracellular)
   Genes: MT-ND2

301. prot_P03897_exchange
   → prot_P03897  (extracellular)
   Genes: MT-ND3

302. prot_P03901_exchange
   → prot_P03901  (extracellular)
   Genes: MT-ND4L

303. prot_P03905_exchange
   → prot_P03905  (extracellular)
   Genes: MT-ND4

304. prot_P03915_exchange
   → prot_P03915  (extracellular)
   Genes: MT-ND5

305. prot_P03923_exchange
   → prot_P03923  (extracellular)
   Genes: MT-ND6

306. prot_P03928_exchange
   → prot_P03928  (extracellular)
   Genes: MT-ATP8

307. prot_P04035_exchange
   → prot_P04035  (extracellular)
   Genes: HMGCR

308. prot_P04040_exchange
   → prot_P04040  (extracellular)
   Genes: CAT

309. prot_P04049_exchange
   → prot_P04049  (extracellular)
   Genes: RAF1

310. prot_P04062_exchange
   → prot_P04062  (extracellular)
   Genes: GBA1

311. prot_P04066_exchange
   → prot_P04066  (extracellular)
   Genes: FUCA1

312. prot_P04075_exchange
   → prot_P04075  (extracellular)
   Genes: ALDOA

313. prot_P04179_exchange
   → prot_P04179  (extracellular)
   Genes: SOD2

314. prot_P04180_exchange
   → prot_P04180  (extracellular)
   Genes: LCAT

315. prot_P04181_exchange
   → prot_P04181  (extracellular)
   Genes: OAT

316. prot_P04183_exchange
   → prot_P04183  (extracellular)
   Genes: TK1

317. prot_P04406_exchange
   → prot_P04406  (extracellular)
   Genes: GAPDH

318. prot_P04424_exchange
   → prot_P04424  (extracellular)
   Genes: ASL

319. prot_P04626_exchange
   → prot_P04626  (extracellular)
   Genes: ERBB2

320. prot_P04818_exchange
   → prot_P04818  (extracellular)
   Genes: TYMS

321. prot_P04843_exchange
   → prot_P04843  (extracellular)
   Genes: RPN1

322. prot_P04844_exchange
   → prot_P04844  (extracellular)
   Genes: RPN2

323. prot_P05023_exchange
   → prot_P05023  (extracellular)
   Genes: ATP1A1

324. prot_P05026_exchange
   → prot_P05026  (extracellular)
   Genes: ATP1B1

325. prot_P05091_exchange
   → prot_P05091  (extracellular)
   Genes: ALDH2

326. prot_P05093_exchange
   → prot_P05093  (extracellular)
   Genes: CYP17A1

327. prot_P05108_exchange
   → prot_P05108  (extracellular)
   Genes: CYP11A1

328. prot_P05165_exchange
   → prot_P05165  (extracellular)
   Genes: PCCA

329. prot_P05166_exchange
   → prot_P05166  (extracellular)
   Genes: PCCB

330. prot_P05177_exchange
   → prot_P05177  (extracellular)
   Genes: CYP1A2

331. prot_P05181_exchange
   → prot_P05181  (extracellular)
   Genes: CYP2E1

332. prot_P05413_exchange
   → prot_P05413  (extracellular)
   Genes: FABP3

333. prot_P05423_exchange
   → prot_P05423  (extracellular)
   Genes: POLR3D

334. prot_P05496_exchange
   → prot_P05496  (extracellular)
   Genes: ATP5MC1

335. prot_P06132_exchange
   → prot_P06132  (extracellular)
   Genes: UROD

336. prot_P06241_exchange
   → prot_P06241  (extracellular)
   Genes: FYN

337. prot_P06276_exchange
   → prot_P06276  (extracellular)
   Genes: BCHE

338. prot_P06280_exchange
   → prot_P06280  (extracellular)
   Genes: GLA

339. prot_P06493_exchange
   → prot_P06493  (extracellular)
   Genes: CDK1

340. prot_P06576_exchange
   → prot_P06576  (extracellular)
   Genes: ATP5F1B

341. prot_P06733_exchange
   → prot_P06733  (extracellular)
   Genes: ENO1

342. prot_P06737_exchange
   → prot_P06737  (extracellular)
   Genes: PYGL

343. prot_P06744_exchange
   → prot_P06744  (extracellular)
   Genes: GPI

344. prot_P06746_exchange
   → prot_P06746  (extracellular)
   Genes: POLB

345. prot_P06865_exchange
   → prot_P06865  (extracellular)
   Genes: HEXA

346. prot_P07099_exchange
   → prot_P07099  (extracellular)
   Genes: EPHX1

347. prot_P07195_exchange
   → prot_P07195  (extracellular)
   Genes: LDHB

348. prot_P07203_exchange
   → prot_P07203  (extracellular)
   Genes: GPX1

349. prot_P07311_exchange
   → prot_P07311  (extracellular)
   Genes: ACYP1

350. prot_P07339_exchange
   → prot_P07339  (extracellular)
   Genes: CTSD

351. prot_P07602_exchange
   → prot_P07602  (extracellular)
   Genes: PSAP

352. prot_P07686_exchange
   → prot_P07686  (extracellular)
   Genes: HEXB

353. prot_P07711_exchange
   → prot_P07711  (extracellular)
   Genes: CTSL

354. prot_P07738_exchange
   → prot_P07738  (extracellular)
   Genes: BPGM

355. prot_P07741_exchange
   → prot_P07741  (extracellular)
   Genes: APRT

356. prot_P07814_exchange
   → prot_P07814  (extracellular)
   Genes: EPRS1

357. prot_P07858_exchange
   → prot_P07858  (extracellular)
   Genes: CTSB

358. prot_P07902_exchange
   → prot_P07902  (extracellular)
   Genes: GALT

359. prot_P07919_exchange
   → prot_P07919  (extracellular)
   Genes: UQCRH

360. prot_P07947_exchange
   → prot_P07947  (extracellular)
   Genes: YES1

361. prot_P07948_exchange
   → prot_P07948  (extracellular)
   Genes: LYN

362. prot_P07954_exchange
   → prot_P07954  (extracellular)
   Genes: FH

363. prot_P08069_exchange
   → prot_P08069  (extracellular)
   Genes: IGF1R

364. prot_P08183_exchange
   → prot_P08183  (extracellular)
   Genes: ABCB1

365. prot_P08195_exchange
   → prot_P08195  (extracellular)
   Genes: SLC3A2

366. prot_P08236_exchange
   → prot_P08236  (extracellular)
   Genes: GUSB

367. prot_P08237_exchange
   → prot_P08237  (extracellular)
   Genes: PFKM

368. prot_P08243_exchange
   → prot_P08243  (extracellular)
   Genes: ASNS

369. prot_P08294_exchange
   → prot_P08294  (extracellular)
   Genes: SOD3

370. prot_P08397_exchange
   → prot_P08397  (extracellular)
   Genes: HMBS

371. prot_P08559_exchange
   → prot_P08559  (extracellular)
   Genes: PDHA1

372. prot_P08574_exchange
   → prot_P08574  (extracellular)
   Genes: CYC1

373. prot_P08581_exchange
   → prot_P08581  (extracellular)
   Genes: MET

374. prot_P08684_exchange
   → prot_P08684  (extracellular)
   Genes: CYP3A4

375. prot_P08686_exchange
   → prot_P08686  (extracellular)
   Genes: CYP21A2

376. prot_P08842_exchange
   → prot_P08842  (extracellular)
   Genes: STS

377. prot_P09104_exchange
   → prot_P09104  (extracellular)
   Genes: ENO2

378. prot_P09110_exchange
   → prot_P09110  (extracellular)
   Genes: ACAA1

379. prot_P09211_exchange
   → prot_P09211  (extracellular)
   Genes: GSTP1

380. prot_P09417_exchange
   → prot_P09417  (extracellular)
   Genes: QDPR

381. prot_P09455_exchange
   → prot_P09455  (extracellular)
   Genes: RBP1

382. prot_P09543_exchange
   → prot_P09543  (extracellular)
   Genes: CNP

383. prot_P09601_exchange
   → prot_P09601  (extracellular)
   Genes: HMOX1

384. prot_P09619_exchange
   → prot_P09619  (extracellular)
   Genes: PDGFRB

385. prot_P09622_exchange
   → prot_P09622  (extracellular)
   Genes: DLD

386. prot_P09668_exchange
   → prot_P09668  (extracellular)
   Genes: CTSH

387. prot_P09669_exchange
   → prot_P09669  (extracellular)
   Genes: COX6C

388. prot_P09848_exchange
   → prot_P09848  (extracellular)
   Genes: LCT

389. prot_P09884_exchange
   → prot_P09884  (extracellular)
   Genes: POLA1

390. prot_P09917_exchange
   → prot_P09917  (extracellular)
   Genes: ALOX5

391. prot_P09960_exchange
   → prot_P09960  (extracellular)
   Genes: LTA4H

392. prot_P0CG30_exchange
   → prot_P0CG30  (extracellular)
   Genes: GSTT2B

393. prot_P0DMM9_exchange
   → prot_P0DMM9  (extracellular)
   Genes: SULT1A3

394. prot_P0DMN0_exchange
   → prot_P0DMN0  (extracellular)
   Genes: SULT1A4

395. prot_P0DP23_exchange
   → prot_P0DP23  (extracellular)
   Genes: CALM1

396. prot_P0DP24_exchange
   → prot_P0DP24  (extracellular)
   Genes: CALM2

397. prot_P0DP25_exchange
   → prot_P0DP25  (extracellular)
   Genes: CALM3

398. prot_P10176_exchange
   → prot_P10176  (extracellular)
   Genes: COX8A

399. prot_P10253_exchange
   → prot_P10253  (extracellular)
   Genes: GAA

400. prot_P10398_exchange
   → prot_P10398  (extracellular)
   Genes: ARAF

401. prot_P10515_exchange
   → prot_P10515  (extracellular)
   Genes: DLAT

402. prot_P10586_exchange
   → prot_P10586  (extracellular)
   Genes: PTPRF

403. prot_P10599_exchange
   → prot_P10599  (extracellular)
   Genes: TXN

404. prot_P10606_exchange
   → prot_P10606  (extracellular)
   Genes: COX5B

405. prot_P10619_exchange
   → prot_P10619  (extracellular)
   Genes: CTSA

406. prot_P10620_exchange
   → prot_P10620  (extracellular)
   Genes: MGST1

407. prot_P10644_exchange
   → prot_P10644  (extracellular)
   Genes: PRKAR1A

408. prot_P10745_exchange
   → prot_P10745  (extracellular)
   Genes: RBP3

409. prot_P10746_exchange
   → prot_P10746  (extracellular)
   Genes: UROS

410. prot_P10768_exchange
   → prot_P10768  (extracellular)
   Genes: ESD